Glycerophospholipid Metabolism in an organism or community that the file does not name (part 1 of 2)
Subsystem of 131 (SBRG/bigg_models), a genome-scale metabolic model of an organism or community that the file does not name. It holds 246 reactions and 24 genes.

reaction | equation | compartment | EC | gene rule | PMID
ACPPAT120: Acyl-(acyl carrier protein):phosphate acyltransferase (C12:0) | H+ + Dodecanoyl-ACP (n-C12:0ACP) + Phosphate → Dodecanoly-phosphate (n-C12:0) + acyl carrier protein | cytosol | - | EcE24377A_1215 and EcE24377A_1211 | -
APG3PAT120: Acyl-phosphate:glycerol-3-phosphate acyltransferase (C12:0) | Dodecanoly-phosphate (n-C12:0) + Glycerol 3-phosphate → H+ + Phosphate + 1-dodecanoyl-sn-glycerol 3-phosphate | cytosol | - | EcE24377A_3522 | -
AGPAT120: 1-tetradecanoyl-sn-glycerol 3-phosphate O-acyltransferase (n-C12:0) | Dodecanoyl-ACP (n-C12:0ACP) + 1-dodecanoyl-sn-glycerol 3-phosphate → acyl carrier protein + 1,2-didodecanoyl-sn-glycerol 3-phosphate | cytosol | 2.3.1.51 | EcE24377A_3486 | -
DASYN120: CDP-diacylglycerol synthetase (n-C12:0) | H+ + 1,2-didodecanoyl-sn-glycerol 3-phosphate + CTP → CDP-1,2-didodecanoylglycerol + Diphosphate | cytosol | 2.7.7.41 | EcE24377A_0179 | -
CDAPPA120: CDP-Diacylglycerol pyrophostatase (n-C12:0) | CDP-1,2-didodecanoylglycerol + H2O → CMP + 2 H+ + 1,2-didodecanoyl-sn-glycerol 3-phosphate | cytosol | 3.6.1.26 | EcE24377A_4452 | -
PAPA120: Phosphatidate phosphatase (n-C12:0) | 1,2-didodecanoyl-sn-glycerol 3-phosphate + H2O → Phosphate + 1,2-Diacyl-sn-glycerol (didodecanoyl, n-C12:0) | cytosol | - | EcE24377A_1480 | -
DAGK120: Diacylglycerol kinase (n-C12:0) | ATP + 1,2-Diacyl-sn-glycerol (didodecanoyl, n-C12:0) → H+ + 1,2-didodecanoyl-sn-glycerol 3-phosphate + ADP | cytosol | - | EcE24377A_4595 | -
PGSA120: Phosphatidylglycerol synthase (n-C12:0) | CDP-1,2-didodecanoylglycerol + Glycerol 3-phosphate → CMP + H+ + Phosphatidylglycerophosphate (didodecanoyl, n-C12:0) | cytosol | 2.7.8.5 | EcE24377A_2145 | -
PGPP120: Phosphatidylglycerol phosphate phosphatase (n-C14:0) | Phosphatidylglycerophosphate (didodecanoyl, n-C12:0) + H2O → Phosphatidylglycerol (didodecanoyl, n-C12:0) + Phosphate | cytosol | 3.1.3.27 | EcE24377A_1480 or EcE24377A_0449 | -
LPLIPAL2ATE120: Lysophospholipase L2 (acyltransferase, 2-acyl-glycerophosphoethanolamine, n-C12:0) | Phosphatidylglycerol (didodecanoyl, n-C12:0) + 2-Acyl-sn-glycero-3-phosphoethanolamine (n-C12:0) → acyl phosphatidylglycerol (n-C12:0) + sn-Glycero-3-phosphoethanolamine | cytosol | - | EcE24377A_4346 | -
GPDDA2: Glycerophosphodiester phosphodiesterase (Glycerophosphoethanolamine) | H2O + sn-Glycero-3-phosphoethanolamine → H+ + Glycerol 3-phosphate + Ethanolamine | cytosol | 3.1.4.2, 3.1.4.46 | EcE24377A_3926 | -
APG3PAT140: Acyl-phosphate:glycerol-3-phosphate acyltransferase (C14:0) | Glycerol 3-phosphate + Tetradecanoyl-phosphate (n-C14:0) → H+ + Phosphate + 1-tetradecanoyl-sn-glycerol 3-phosphate | cytosol | - | EcE24377A_3522 | -
AGPAT140: 1-tetradecanoyl-sn-glycerol 3-phosphate O-acyltransferase (n-C14:0) | 1-tetradecanoyl-sn-glycerol 3-phosphate + Myristoyl-ACP (n-C14:0ACP) → acyl carrier protein + 1,2-ditetradecanoyl-sn-glycerol 3-phosphate | cytosol | 2.3.1.51 | EcE24377A_3486 | -
DASYN140: CDP-diacylglycerol synthetase (n-C14:0) | H+ + 1,2-ditetradecanoyl-sn-glycerol 3-phosphate + CTP → Diphosphate + CDP-1,2-ditetradecanoylglycerol | cytosol | 2.7.7.41 | EcE24377A_0179 | -
CDAPPA140: CDP-Diacylglycerol pyrophostatase (n-C14:0) | H2O + CDP-1,2-ditetradecanoylglycerol → CMP + 2 H+ + 1,2-ditetradecanoyl-sn-glycerol 3-phosphate | cytosol | 3.6.1.26 | EcE24377A_4452 | -
PAPA140: Phosphatidate phosphatase (n-C14:0) | H2O + 1,2-ditetradecanoyl-sn-glycerol 3-phosphate → Phosphate + 1,2-Diacyl-sn-glycerol (ditetradecanoyl, n-C14:0) | cytosol | - | EcE24377A_1480 | -
DAGK140: Diacylglycerol kinase (n-C14:0) | 1,2-Diacyl-sn-glycerol (ditetradecanoyl, n-C14:0) + ATP → H+ + 1,2-ditetradecanoyl-sn-glycerol 3-phosphate + ADP | cytosol | - | EcE24377A_4595 | -
PGSA140: Phosphatidylglycerol synthase (n-C14:0) | Glycerol 3-phosphate + CDP-1,2-ditetradecanoylglycerol → CMP + H+ + Phosphatidylglycerophosphate (ditetradecanoyl, n-C14:0) | cytosol | - | EcE24377A_2145 | -
PGPP140: Phosphatidylglycerol phosphate phosphatase (n-C14:0) | H2O + Phosphatidylglycerophosphate (ditetradecanoyl, n-C14:0) → Phosphatidylglycerol (ditetradecanoyl, n-C14:0) + Phosphate | cytosol | - | EcE24377A_1480 or EcE24377A_0449 | -
LPLIPAL2ATE140: Lysophospholipase L2 (acyltransferase, 2-acyl-glycerophosphoethanolamine, n-C14:0) | Phosphatidylglycerol (ditetradecanoyl, n-C14:0) + 2-Acyl-sn-glycero-3-phosphoethanolamine (n-C14:0) → sn-Glycero-3-phosphoethanolamine + acyl phosphatidylglycerol (n-C14:0) | cytosol | - | EcE24377A_4346 | -
LPLIPAL2ATG140: Lysophospholipase L2 (acyltransferase, 2-acyl-glycerophosphoglycerol, n-C14:0) | 2-Acyl-sn-glycero-3-phosphoglycerol (n-C14:0) + Phosphatidylglycerol (ditetradecanoyl, n-C14:0) → Glycerophosphoglycerol + acyl phosphatidylglycerol (n-C14:0) | cytosol | - | EcE24377A_4346 | -
GPDDA4: Glycerophosphodiester phosphodiesterase (Glycerophosphoglycerol) | Glycerophosphoglycerol + H2O → H+ + Glycerol 3-phosphate + Glycerol | cytosol | 3.1.4.46 | EcE24377A_3926 | -
APG3PAT141: Acyl-phosphate:glycerol-3-phosphate acyltransferase (C14:1) | Glycerol 3-phosphate + Tetradecanoyl-phosphate (n-C14:1) → H+ + Phosphate + 1-tetradec-7-enoyl-sn-glycerol 3-phosphate | cytosol | - | EcE24377A_3522 | -
AGPAT141: 1-tetradec-7-enoyl-sn-glycerol 3-phosphate O-acyltransferase (n-C14:1) | 1-tetradec-7-enoyl-sn-glycerol 3-phosphate + cis-tetradec-7-enoyl-[acyl-carrier protein] (n-C14:1) → acyl carrier protein + 1,2-ditetradec-7-enoyl-sn-glycerol 3-phosphate | cytosol | 2.3.1.51 | EcE24377A_3486 | -
DASYN141: CDP-diacylglycerol synthetase (n-C14:1) | H+ + 1,2-ditetradec-7-enoyl-sn-glycerol 3-phosphate + CTP → CDP-1,2-ditetradec-7-enoylglycerol + Diphosphate | cytosol | 2.7.7.41 | EcE24377A_0179 | -
CDAPPA141: CDP-Diacylglycerol pyrophostatase (n-C14:1) | H2O + CDP-1,2-ditetradec-7-enoylglycerol → CMP + 2 H+ + 1,2-ditetradec-7-enoyl-sn-glycerol 3-phosphate | cytosol | 3.6.1.26 | EcE24377A_4452 | -
PAPA141: Phosphatidate phosphatase (n-C14:1) | 1,2-ditetradec-7-enoyl-sn-glycerol 3-phosphate + H2O → 1,2-Diacyl-sn-glycerol (ditetradec-7-enoyl, n-C14:1) + Phosphate | cytosol | - | EcE24377A_1480 | -
DAGK141: Diacylglycerol kinase (n-C14:1) | 1,2-Diacyl-sn-glycerol (ditetradec-7-enoyl, n-C14:1) + ATP → H+ + ADP + 1,2-ditetradec-7-enoyl-sn-glycerol 3-phosphate | cytosol | - | EcE24377A_4595 | -
PGSA141: Phosphatidylglycerol synthase (n-C14:1) | CDP-1,2-ditetradec-7-enoylglycerol + Glycerol 3-phosphate → CMP + H+ + Phosphatidylglycerophosphate (ditetradec-7-enoyl, n-C14:1) | cytosol | - | EcE24377A_2145 | -
PGPP141: Phosphatidylglycerol phosphate phosphatase (n-C14:1) | Phosphatidylglycerophosphate (ditetradec-7-enoyl, n-C14:1) + H2O → Phosphatidylglycerol (ditetradec-7-enoyl, n-C14:1) + Phosphate | cytosol | - | EcE24377A_1480 or EcE24377A_0449 | -
LPLIPAL2ATE141: Lysophospholipase L2 (acyltransferase, 2-acyl-glycerophosphoethanolamine, n-C14:1) | Phosphatidylglycerol (ditetradec-7-enoyl, n-C14:1) + 2-Acyl-sn-glycero-3-phosphoethanolamine (n-C14:1) → sn-Glycero-3-phosphoethanolamine + acyl phosphatidylglycerol (n-C14:1) | cytosol | - | EcE24377A_4346 | -
LPLIPAL2ATG141: Lysophospholipase L2 (acyltransferase, 2-acyl-glycerophosphoglycerol, n-C14:1) | Phosphatidylglycerol (ditetradec-7-enoyl, n-C14:1) + 2-Acyl-sn-glycero-3-phosphoglycerol (n-C14:1) → acyl phosphatidylglycerol (n-C14:1) + Glycerophosphoglycerol | cytosol | - | EcE24377A_4346 | -
PSSA141: Phosphatidylserine syntase (n-C14:1) | CDP-1,2-ditetradec-7-enoylglycerol + L-Serine → CMP + phosphatidylserine (ditetradec-7-enoyl, n-C14:1) + H+ | cytosol | - | EcE24377A_2872 | -
PSD141: Phosphatidylserine decarboxylase (n-C14:1) | H+ + phosphatidylserine (ditetradec-7-enoyl, n-C14:1) → phosphatidylethanolamine (ditetradec-7-enoyl, n-C14:1) + CO2 | cytosol | - | EcE24377A_4717 | -
APG3PAT160: Acyl-phosphate:glycerol-3-phosphate acyltransferase (C16:0) | Hexadecanoyl-phosphate (n-C16:0) + Glycerol 3-phosphate → H+ + 1-hexadecanoyl-sn-glycerol 3-phosphate + Phosphate | cytosol | - | EcE24377A_3522 | -
AGPAT160: 1-hexadecanoyl-sn-glycerol 3-phosphate O-acyltransferase (n-C16:0) | Palmitoyl-ACP (n-C16:0ACP) + 1-hexadecanoyl-sn-glycerol 3-phosphate → acyl carrier protein + 1,2-dihexadecanoyl-sn-glycerol 3-phosphate | cytosol | 2.3.1.51 | EcE24377A_3486 | -
DASYN160: CDP-diacylglycerol synthetase (n-C16:0) | H+ + CTP + 1,2-dihexadecanoyl-sn-glycerol 3-phosphate → Diphosphate + CDP-1,2-dihexadecanoylglycerol | cytosol | 2.7.7.41 | EcE24377A_0179 | -
CDAPPA160: CDP-Diacylglycerol pyrophostatase (n-C16:0) | CDP-1,2-dihexadecanoylglycerol + H2O → CMP + 1,2-dihexadecanoyl-sn-glycerol 3-phosphate + 2 H+ | cytosol | 3.6.1.26 | EcE24377A_4452 | -
PAPA160: Phosphatidate phosphatase (n-C16:0) | H2O + 1,2-dihexadecanoyl-sn-glycerol 3-phosphate → Phosphate + 1,2-Diacyl-sn-glycerol (dihexadecanoyl, n-C16:0) | cytosol | 3.1.3.4 | EcE24377A_1480 | -
DAGK160: Diacylglycerol kinase (n-C16:0) | ATP + 1,2-Diacyl-sn-glycerol (dihexadecanoyl, n-C16:0) → H+ + ADP + 1,2-dihexadecanoyl-sn-glycerol 3-phosphate | cytosol | 2.7.1.107 | EcE24377A_4595 | -
PGSA160: Phosphatidylglycerol synthase (n-C16:0) | Glycerol 3-phosphate + CDP-1,2-dihexadecanoylglycerol → H+ + CMP + Phosphatidylglycerophosphate (dihexadecanoyl, n-C16:0) | cytosol | 2.7.8.5 | EcE24377A_2145 | -
PGPP160: Phosphatidylglycerol phosphate phosphatase (n-C16:0) | H2O + Phosphatidylglycerophosphate (dihexadecanoyl, n-C16:0) → Phosphate + Phosphatidylglycerol (dihexadecanoyl, n-C16:0) | cytosol | 3.1.3.27 | EcE24377A_0449 or EcE24377A_1480 | -
LPLIPAL2ATE160: Lysophospholipase L2 (acyltransferase, 2-acyl-glycerophosphoethanolamine, n-C16:0) | 2-Acyl-sn-glycero-3-phosphoethanolamine (n-C16:0) + Phosphatidylglycerol (dihexadecanoyl, n-C16:0) → sn-Glycero-3-phosphoethanolamine + acyl phosphatidylglycerol (n-C16:0) | cytosol | - | EcE24377A_4346 | -
LPLIPAL2ATG160: Lysophospholipase L2 (acyltransferase, 2-acyl-glycerophosphoglycerol, n-C16:0) | 2-Acyl-sn-glycero-3-phosphoglycerol (n-C16:0) + Phosphatidylglycerol (dihexadecanoyl, n-C16:0) → Glycerophosphoglycerol + acyl phosphatidylglycerol (n-C16:0) | cytosol | - | EcE24377A_4346 | -
PSSA160: Phosphatidylserine syntase (n-C16:0) | L-Serine + CDP-1,2-dihexadecanoylglycerol → CMP + H+ + phosphatidylserine (dihexadecanoyl, n-C16:0) | cytosol | 2.7.8.8 | EcE24377A_2872 | -
PSD160: Phosphatidylserine decarboxylase (n-C16:0) | H+ + phosphatidylserine (dihexadecanoyl, n-C16:0) → CO2 + phosphatidylethanolamine (dihexadecanoyl, n-C16:0) | cytosol | 4.1.1.65 | EcE24377A_4717 | -
APG3PAT161: Acyl-phosphate:glycerol-3-phosphate acyltransferase (C16:1) | Glycerol 3-phosphate + Hexadecanoyl-phosphate (n-C16:1) → 1-hexadec-9-enoyl-sn-glycerol 3-phosphate + H+ + Phosphate | cytosol | - | EcE24377A_3522 | -
AGPAT161: 1-hexadec-7-enoyl-sn-glycerol 3-phosphate O-acyltransferase (n-C16:1) | cis-hexadec-9-enoyl-[acyl-carrier protein] (n-C16:1) + 1-hexadec-9-enoyl-sn-glycerol 3-phosphate → 1,2-dihexadec-9-enoyl-sn-glycerol 3-phosphate + acyl carrier protein | cytosol | 2.3.1.51 | EcE24377A_3486 | -
DASYN161: CDP-diacylglycerol synthetase (n-C16:1) | CTP + 1,2-dihexadec-9-enoyl-sn-glycerol 3-phosphate + H+ → CDP-1,2-dihexadec-9-enoylglycerol + Diphosphate | cytosol | 2.7.7.41 | EcE24377A_0179 | -
CDAPPA161: CDP-Diacylglycerol pyrophostatase (n-C16:1) | CDP-1,2-dihexadec-9-enoylglycerol + H2O → CMP + 2 H+ + 1,2-dihexadec-9-enoyl-sn-glycerol 3-phosphate | cytosol | 3.6.1.26 | EcE24377A_4452 | -
PAPA161: Phosphatidate phosphatase (n-C16:1) | H2O + 1,2-dihexadec-9-enoyl-sn-glycerol 3-phosphate → 1,2-Diacyl-sn-glycerol (dihexadec-9-enoyl, n-C16:1) + Phosphate | cytosol | - | EcE24377A_1480 | -
DAGK161: Diacylglycerol kinase (n-C16:1) | ATP + 1,2-Diacyl-sn-glycerol (dihexadec-9-enoyl, n-C16:1) → H+ + 1,2-dihexadec-9-enoyl-sn-glycerol 3-phosphate + ADP | cytosol | - | EcE24377A_4595 | -
PGSA161: Phosphatidylglycerol synthase (n-C16:1) | CDP-1,2-dihexadec-9-enoylglycerol + Glycerol 3-phosphate → H+ + CMP + Phosphatidylglycerophosphate (dihexadec-9-enoyl, n-C16:1) | cytosol | 2.7.8.5 | EcE24377A_2145 | -
PGPP161: Phosphatidylglycerol phosphate phosphatase (n-C16:1) | H2O + Phosphatidylglycerophosphate (dihexadec-9-enoyl, n-C16:1) → Phosphatidylglycerol (dihexadec-9-enoyl, n-C16:1) + Phosphate | cytosol | 3.1.3.27 | EcE24377A_1480 or EcE24377A_0449 | -
CFAS160G: Cyclopropane fatty acid synthase (Phosphatidylglycerol, n-C16:0) | 2 S-Adenosyl-L-methionine + Phosphatidylglycerol (dihexadec-9-enoyl, n-C16:1) → 2 H+ + cyclopropane phosphatidylglycerol (dihexadec-9,10-cyclo-anoyl, n-C16:0 cyclo) + 2 S-Adenosyl-L-homocysteine | cytosol | 2.1.1.79 | EcE24377A_1875 | -
LPLIPAL2ATE161: Lysophospholipase L2 (acyltransferase, 2-acyl-glycerophosphoethanolamine, n-C16:1) | Phosphatidylglycerol (dihexadec-9-enoyl, n-C16:1) + 2-Acyl-sn-glycero-3-phosphoethanolamine (n-C16:1) → acyl phosphatidylglycerol (n-C16:1) + sn-Glycero-3-phosphoethanolamine | cytosol | - | EcE24377A_4346 | -
LPLIPAL2ATG161: Lysophospholipase L2 (acyltransferase, 2-acyl-glycerophosphoglycerol, n-C16:1) | Phosphatidylglycerol (dihexadec-9-enoyl, n-C16:1) + 2-Acyl-sn-glycero-3-phosphoglycerol (n-C16:1) → acyl phosphatidylglycerol (n-C16:1) + Glycerophosphoglycerol | cytosol | - | EcE24377A_4346 | -
PSSA161: Phosphatidylserine syntase (n-C16:1) | CDP-1,2-dihexadec-9-enoylglycerol + L-Serine → CMP + H+ + phosphatidylserine (dihexadec-9-enoyl, n-C16:1) | cytosol | 2.7.8.8 | EcE24377A_2872 | -
PSD161: Phosphatidylserine decarboxylase (n-C16:1) | H+ + phosphatidylserine (dihexadec-9-enoyl, n-C16:1) → CO2 + phosphatidylethanolamine (dihexadec-9enoyl, n-C16:1) | cytosol | 4.1.1.65 | EcE24377A_4717 | -
CFAS160E: Cyclopropane fatty acid synthase (Phosphatidylethanolamine, n-C16:0) | 2 S-Adenosyl-L-methionine + phosphatidylethanolamine (dihexadec-9enoyl, n-C16:1) → 2 H+ + cyclopropane phosphatidylethanolamine (dihexadec-9,10-cyclo-anoyl, n-C16:0 cyclo) + 2 S-Adenosyl-L-homocysteine | cytosol | 2.1.1.79 | EcE24377A_1875 | -
APG3PAT180: Acyl-phosphate:glycerol-3-phosphate acyltransferase (C18:0) | Octadecanoyl-phosphate (n-C18:0) + Glycerol 3-phosphate → H+ + 1-octadecanoyl-sn-glycerol 3-phosphate + Phosphate | cytosol | - | EcE24377A_3522 | -
AGPAT180: 1-octadecanoyl-sn-glycerol 3-phosphate O-acyltransferase (n-C18:0) | Octadecanoyl-ACP (n-C18:0ACP) + 1-octadecanoyl-sn-glycerol 3-phosphate → acyl carrier protein + 1,2-dioctadecanoyl-sn-glycerol 3-phosphate | cytosol | 2.3.1.51 | EcE24377A_3486 | -
DASYN180: CDP-diacylglycerol synthetase (n-C18:0) | H+ + 1,2-dioctadecanoyl-sn-glycerol 3-phosphate + CTP → Diphosphate + CDP-1,2-dioctadecanoylglycerol | cytosol | 2.7.7.41 | EcE24377A_0179 | -
CDAPPA180: CDP-Diacylglycerol pyrophostatase (n-C18:0) | H2O + CDP-1,2-dioctadecanoylglycerol → CMP + 2 H+ + 1,2-dioctadecanoyl-sn-glycerol 3-phosphate | cytosol | 3.6.1.26 | EcE24377A_4452 | -
PAPA180: Phosphatidate phosphatase (n-C18:0) | 1,2-dioctadecanoyl-sn-glycerol 3-phosphate + H2O → Phosphate + 1,2-Diacyl-sn-glycerol (dioctadecanoyl, n-C18:0) | cytosol | - | EcE24377A_1480 | -
DAGK180: Diacylglycerol kinase (n-C18:0) | 1,2-Diacyl-sn-glycerol (dioctadecanoyl, n-C18:0) + ATP → H+ + 1,2-dioctadecanoyl-sn-glycerol 3-phosphate + ADP | cytosol | - | EcE24377A_4595 | -
PGSA180: Phosphatidylglycerol synthase (n-C18:0) | Glycerol 3-phosphate + CDP-1,2-dioctadecanoylglycerol → CMP + H+ + Phosphatidylglycerophosphate (dioctadecanoyl, n-C18:0) | cytosol | 2.7.8.5 | EcE24377A_2145 | -
PGPP180: Phosphatidylglycerol phosphate phosphatase (n-C18:0) | H2O + Phosphatidylglycerophosphate (dioctadecanoyl, n-C18:0) → Phosphatidylglycerol (dioctadecanoyl, n-C18:0) + Phosphate | cytosol | 3.1.3.27 | EcE24377A_0449 or EcE24377A_1480 | -
LPLIPAL2ATE180: Lysophospholipase L2 (acyltransferase, 2-acyl-glycerophosphoethanolamine, n-C18:0) | Phosphatidylglycerol (dioctadecanoyl, n-C18:0) + 2-Acyl-sn-glycero-3-phosphoethanolamine (n-C18:0) → sn-Glycero-3-phosphoethanolamine + acyl phosphatidylglycerol (n-C18:0) | cytosol | - | EcE24377A_4346 | -
LPLIPAL2ATG180: Lysophospholipase L2 (acyltransferase, 2-acyl-glycerophosphoglycerol, n-C18:0) | Phosphatidylglycerol (dioctadecanoyl, n-C18:0) + 2-Acyl-sn-glycero-3-phosphoglycerol (n-C18:0) → Glycerophosphoglycerol + acyl phosphatidylglycerol (n-C18:0) | cytosol | - | EcE24377A_4346 | -
PSSA180: Phosphatidylserine syntase (n-C18:0) | L-Serine + CDP-1,2-dioctadecanoylglycerol → CMP + H+ + phosphatidylserine (dioctadecanoyl, n-C18:0) | cytosol | 2.7.8.8 | EcE24377A_2872 | -
PSD180: Phosphatidylserine decarboxylase (n-C18:0) | phosphatidylserine (dioctadecanoyl, n-C18:0) + H+ → CO2 + phosphatidylethanolamine (dioctadecanoyl, n-C18:0) | cytosol | 4.1.1.65 | EcE24377A_4717 | -
APG3PAT181: Acyl-phosphate:glycerol-3-phosphate acyltransferase (C18:1) | Glycerol 3-phosphate + Octadecanoyl-phosphate (n-C18:1) → H+ + 1-octadec-11-enoyl-sn-glycerol 3-phosphate + Phosphate | cytosol | - | EcE24377A_3522 | -
AGPAT181: 1-octadec-7-enoyl-sn-glycerol 3-phosphate O-acyltransferase (n-C18:1) | cis-octadec-11-enoyl-[acyl-carrier protein] (n-C18:1) + 1-octadec-11-enoyl-sn-glycerol 3-phosphate → acyl carrier protein + 1,2-dioctadec-11-enoyl-sn-glycerol 3-phosphate | cytosol | 2.3.1.51 | EcE24377A_3486 | -
DASYN181: CDP-diacylglycerol synthetase (n-C18:1) | H+ + 1,2-dioctadec-11-enoyl-sn-glycerol 3-phosphate + CTP → Diphosphate + CDP-1,2-dioctadec-11-enoylglycerol | cytosol | 2.7.7.41 | EcE24377A_0179 | -
CDAPPA181: CDP-Diacylglycerol pyrophostatase (n-C18:1) | H2O + CDP-1,2-dioctadec-11-enoylglycerol → CMP + 2 H+ + 1,2-dioctadec-11-enoyl-sn-glycerol 3-phosphate | cytosol | 3.6.1.26 | EcE24377A_4452 | -
PAPA181: Phosphatidate phosphatase (n-C18:1) | H2O + 1,2-dioctadec-11-enoyl-sn-glycerol 3-phosphate → 1,2-Diacyl-sn-glycerol (dioctadec-11-enoyl, n-C18:1) + Phosphate | cytosol | - | EcE24377A_1480 | -
DAGK181: Diacylglycerol kinase (n-C18:1) | 1,2-Diacyl-sn-glycerol (dioctadec-11-enoyl, n-C18:1) + ATP → H+ + 1,2-dioctadec-11-enoyl-sn-glycerol 3-phosphate + ADP | cytosol | - | EcE24377A_4595 | -
PGSA181: Phosphatidylglycerol synthase (n-C18:1) | Glycerol 3-phosphate + CDP-1,2-dioctadec-11-enoylglycerol → CMP + H+ + Phosphatidylglycerophosphate (dioctadec-11-enoyl, n-C18:1) | cytosol | 2.7.8.5 | EcE24377A_2145 | -
PGPP181: Phosphatidylglycerol phosphate phosphatase (n-C18:1) | H2O + Phosphatidylglycerophosphate (dioctadec-11-enoyl, n-C18:1) → Phosphate + Phosphatidylglycerol (dioctadec-11-enoyl, n-C18:1) | cytosol | 3.1.3.27 | EcE24377A_1480 or EcE24377A_0449 | -
CFAS180G: Cyclopropane fatty acid synthase (Phosphatidylglycerol, n-C18:0) | 2 S-Adenosyl-L-methionine + Phosphatidylglycerol (dioctadec-11-enoyl, n-C18:1) → 2 H+ + cyclopropane phosphatidylglycerol (dioctadec-11,12-cyclo-anoyl, n-C18:0 cyclo) + 2 S-Adenosyl-L-homocysteine | cytosol | 2.1.1.79 | EcE24377A_1875 | -
LPLIPAL2ATE181: Lysophospholipase L2 (acyltransferase, 2-acyl-glycerophosphoethanolamine, n-C18:1) | 2-Acyl-sn-glycero-3-phosphoethanolamine (n-C18:1) + Phosphatidylglycerol (dioctadec-11-enoyl, n-C18:1) → sn-Glycero-3-phosphoethanolamine + acyl phosphatidylglycerol (n-C18:1) | cytosol | - | EcE24377A_4346 | -
LPLIPAL2ATG181: Lysophospholipase L2 (acyltransferase, 2-acyl-glycerophosphoglycerol, n-C18:1) | 2-Acyl-sn-glycero-3-phosphoglycerol (n-C18:1) + Phosphatidylglycerol (dioctadec-11-enoyl, n-C18:1) → acyl phosphatidylglycerol (n-C18:1) + Glycerophosphoglycerol | cytosol | - | EcE24377A_4346 | -
PSSA181: Phosphatidylserine syntase (n-C18:1) | L-Serine + CDP-1,2-dioctadec-11-enoylglycerol → CMP + H+ + phosphatidylserine (dioctadec-11-enoyl, n-C18:1) | cytosol | 2.7.8.8 | EcE24377A_2872 | -
PSD181: Phosphatidylserine decarboxylase (n-C18:1) | phosphatidylserine (dioctadec-11-enoyl, n-C18:1) + H+ → CO2 + phosphatidylethanolamine (dioctadec-11-enoyl, n-C18:1) | cytosol | 4.1.1.65 | EcE24377A_4717 | -
CFAS180E: Cyclopropane fatty acid synthase (Phosphatidylethanolamine, n-C18:0) | 2 S-Adenosyl-L-methionine + phosphatidylethanolamine (dioctadec-11-enoyl, n-C18:1) → 2 S-Adenosyl-L-homocysteine + cyclopropane phosphatidylethanolamine (dioctadec-11,12-cyclo-anoyl, n-C18:0 cyclo) + 2 H+ | cytosol | 2.1.1.79 | EcE24377A_1875 | -
G3PAT120: Glycerol-3-phosphate acyltransferase (C12:0) | Dodecanoyl-ACP (n-C12:0ACP) + Glycerol 3-phosphate → acyl carrier protein + 1-dodecanoyl-sn-glycerol 3-phosphate | cytosol | 2.3.1.15 | EcE24377A_1215 and EcE24377A_4594 | -
G3PAT140: Glycerol-3-phosphate acyltransferase (C14:0) | Myristoyl-ACP (n-C14:0ACP) + Glycerol 3-phosphate → acyl carrier protein + 1-tetradecanoyl-sn-glycerol 3-phosphate | cytosol | 2.3.1.15 | EcE24377A_1215 and EcE24377A_4594 | -
G3PAT141: Glycerol-3-phosphate acyltransferase (C14:1) | cis-tetradec-7-enoyl-[acyl-carrier protein] (n-C14:1) + Glycerol 3-phosphate → acyl carrier protein + 1-tetradec-7-enoyl-sn-glycerol 3-phosphate | cytosol | 2.3.1.15 | EcE24377A_1215 and EcE24377A_4594 | -
G3PAT160: Glycerol-3-phosphate acyltransferase (C16:0) | Palmitoyl-ACP (n-C16:0ACP) + Glycerol 3-phosphate → 1-hexadecanoyl-sn-glycerol 3-phosphate + acyl carrier protein | cytosol | 2.3.1.15 | EcE24377A_1215 and EcE24377A_4594 | -
G3PAT161: Glycerol-3-phosphate acyltransferase (C16:1) | cis-hexadec-9-enoyl-[acyl-carrier protein] (n-C16:1) + Glycerol 3-phosphate → acyl carrier protein + 1-hexadec-9-enoyl-sn-glycerol 3-phosphate | cytosol | 2.3.1.15 | EcE24377A_1215 and EcE24377A_4594 | -
G3PAT180: Glycerol-3-phosphate acyltransferase (C18:0) | Octadecanoyl-ACP (n-C18:0ACP) + Glycerol 3-phosphate → 1-octadecanoyl-sn-glycerol 3-phosphate + acyl carrier protein | cytosol | 2.3.1.15 | EcE24377A_1215 and EcE24377A_4594 | -
G3PAT181: Glycerol-3-phosphate acyltransferase (C18:1) | cis-octadec-11-enoyl-[acyl-carrier protein] (n-C18:1) + Glycerol 3-phosphate → acyl carrier protein + 1-octadec-11-enoyl-sn-glycerol 3-phosphate | cytosol | 2.3.1.15 | EcE24377A_1215 and EcE24377A_4594 | -
PSSA140: Phosphatidylserine syntase (n-C14:0) | L-Serine + CDP-1,2-ditetradecanoylglycerol → CMP + H+ + phosphatidylserine (ditetradecanoyl, n-C14:0) | cytosol | - | EcE24377A_2872 | -
PSD140: Phosphatidylserine decarboxylase (n-C14:0) | H+ + phosphatidylserine (ditetradecanoyl, n-C14:0) → CO2 + phosphatidylethanolamine (ditetradecanoyl, n-C14:0) | cytosol | - | EcE24377A_4717 | -
LPLIPAL2ATG120: Lysophospholipase L2 (acyltransferase, 2-acyl-glycerophosphoglycerol, n-C12:0) | 2-Acyl-sn-glycero-3-phosphoglycerol (n-C12:0) + Phosphatidylglycerol (didodecanoyl, n-C12:0) → Glycerophosphoglycerol + acyl phosphatidylglycerol (n-C12:0) | cytosol | - | EcE24377A_4346 | -
PSSA120: Phosphatidylserine syntase (n-C12:0) | CDP-1,2-didodecanoylglycerol + L-Serine → CMP + H+ + phosphatidylserine (didodecanoyl, n-C12:0) | cytosol | 2.7.8.8 | EcE24377A_2872 | -
PSD120: Phosphatidylserine decarboxylase (n-C12:0) | H+ + phosphatidylserine (didodecanoyl, n-C12:0) → CO2 + phosphatidylethanolamine (didodecanoyl, n-C12:0) | cytosol | 4.1.1.65 | EcE24377A_4717 | -
APH120: Acylphosphatase (C12:0) | Dodecanoly-phosphate (n-C12:0) + H2O → Phosphate + Dodecanoate (n-C12:0) + 2 H+ | cytosol | - | yccX | -
2AGPEAT120: 2-acyl-glycerophospho-ethanolamine acyltransferase (n-C12:0) | 2-Acyl-sn-glycero-3-phosphoethanolamine (n-C12:0) + Dodecanoate (n-C12:0) + ATP → phosphatidylethanolamine (didodecanoyl, n-C12:0) + AMP + Diphosphate | cytosol | - | EcE24377A_3156 | -
2AGPGAT120: 2-acyl-glycerophospho-glycerol acyltransferase (n-C12:0) | 2-Acyl-sn-glycero-3-phosphoglycerol (n-C12:0) + Dodecanoate (n-C12:0) + ATP → AMP + Diphosphate + Phosphatidylglycerol (didodecanoyl, n-C12:0) | cytosol | - | EcE24377A_3156 | -
ACPPAT140: Acyl-(acyl carrier protein):phosphate acyltransferase (C14:0) | Phosphate + H+ + Myristoyl-ACP (n-C14:0ACP) → acyl carrier protein + Tetradecanoyl-phosphate (n-C14:0) | cytosol | - | EcE24377A_1215 and EcE24377A_1211 | -
APH140: Acylphosphatase (C14:0) | H2O + Tetradecanoyl-phosphate (n-C14:0) → 2 H+ + tetradecanoate (n-C14:0) + Phosphate | cytosol | - | yccX | -
2AGPEAT140: 2-acyl-glycerophospho-ethanolamine acyltransferase (n-C14:0) | 2-Acyl-sn-glycero-3-phosphoethanolamine (n-C14:0) + tetradecanoate (n-C14:0) + ATP → phosphatidylethanolamine (ditetradecanoyl, n-C14:0) + AMP + Diphosphate | cytosol | - | EcE24377A_3156 | -
2AGPGAT140: 2-acyl-glycerophospho-glycerol acyltransferase (n-C14:0) | tetradecanoate (n-C14:0) + 2-Acyl-sn-glycero-3-phosphoglycerol (n-C14:0) + ATP → AMP + Diphosphate + Phosphatidylglycerol (ditetradecanoyl, n-C14:0) | cytosol | - | EcE24377A_3156 | -
ACPPAT141: Acyl-(acyl carrier protein):phosphate acyltransferase (C14:1) | Phosphate + cis-tetradec-7-enoyl-[acyl-carrier protein] (n-C14:1) + H+ → acyl carrier protein + Tetradecanoyl-phosphate (n-C14:1) | cytosol | - | EcE24377A_1215 and EcE24377A_1211 | -
APH141: Acylphosphatase (C14:1) | H2O + Tetradecanoyl-phosphate (n-C14:1) → tetradecenoate (n-C14:1) + Phosphate + 2 H+ | cytosol | - | yccX | -
2AGPEAT141: 2-acyl-glycerophospho-ethanolamine acyltransferase (n-C14:1) | tetradecenoate (n-C14:1) + ATP + 2-Acyl-sn-glycero-3-phosphoethanolamine (n-C14:1) → AMP + Diphosphate + phosphatidylethanolamine (ditetradec-7-enoyl, n-C14:1) | cytosol | - | EcE24377A_3156 | -
2AGPGAT141: 2-acyl-glycerophospho-glycerol acyltransferase (n-C14:1) | tetradecenoate (n-C14:1) + 2-Acyl-sn-glycero-3-phosphoglycerol (n-C14:1) + ATP → Phosphatidylglycerol (ditetradec-7-enoyl, n-C14:1) + Diphosphate + AMP | cytosol | - | EcE24377A_3156 | -
ACPPAT160: Acyl-(acyl carrier protein):phosphate acyltransferase (C16:0) | Palmitoyl-ACP (n-C16:0ACP) + H+ + Phosphate → Hexadecanoyl-phosphate (n-C16:0) + acyl carrier protein | cytosol | - | EcE24377A_1215 and EcE24377A_1211 | -
APH160: Acylphosphatase (C16:0) | H2O + Hexadecanoyl-phosphate (n-C16:0) → Hexadecanoate (n-C16:0) + 2 H+ + Phosphate | cytosol | - | yccX | -
2AGPEAT160: 2-acyl-glycerophospho-ethanolamine acyltransferase (n-C16:0) | Hexadecanoate (n-C16:0) + ATP + 2-Acyl-sn-glycero-3-phosphoethanolamine (n-C16:0) → Diphosphate + AMP + phosphatidylethanolamine (dihexadecanoyl, n-C16:0) | cytosol | 2.3.1.40 | EcE24377A_3156 | -
2AGPGAT160: 2-acyl-glycerophospho-glycerol acyltransferase (n-C16:0) | Hexadecanoate (n-C16:0) + ATP + 2-Acyl-sn-glycero-3-phosphoglycerol (n-C16:0) → Phosphatidylglycerol (dihexadecanoyl, n-C16:0) + AMP + Diphosphate | cytosol | - | EcE24377A_3156 | -
ACPPAT161: Acyl-(acyl carrier protein):phosphate acyltransferase (C16:1) | H+ + cis-hexadec-9-enoyl-[acyl-carrier protein] (n-C16:1) + Phosphate → Hexadecanoyl-phosphate (n-C16:1) + acyl carrier protein | cytosol | - | EcE24377A_1215 and EcE24377A_1211 | -
APH161: Acylphosphatase (C16:1) | Hexadecanoyl-phosphate (n-C16:1) + H2O → 2 H+ + Phosphate + Hexadecenoate (n-C16:1) | cytosol | - | yccX | -
2AGPEAT161: 2-acyl-glycerophospho-ethanolamine acyltransferase (n-C16:1) | 2-Acyl-sn-glycero-3-phosphoethanolamine (n-C16:1) + Hexadecenoate (n-C16:1) + ATP → AMP + phosphatidylethanolamine (dihexadec-9enoyl, n-C16:1) + Diphosphate | cytosol | - | EcE24377A_3156 | -
2AGPGAT161: 2-acyl-glycerophospho-glycerol acyltransferase (n-C16:1) | ATP + 2-Acyl-sn-glycero-3-phosphoglycerol (n-C16:1) + Hexadecenoate (n-C16:1) → AMP + Diphosphate + Phosphatidylglycerol (dihexadec-9-enoyl, n-C16:1) | cytosol | - | EcE24377A_3156 | -
ACPPAT180: Acyl-(acyl carrier protein):phosphate acyltransferase (C18:0) | Octadecanoyl-ACP (n-C18:0ACP) + H+ + Phosphate → Octadecanoyl-phosphate (n-C18:0) + acyl carrier protein | cytosol | - | EcE24377A_1215 and EcE24377A_1211 | -
APH180: Acylphosphatase (C18:0) | Octadecanoyl-phosphate (n-C18:0) + H2O → 2 H+ + octadecanoate (n-C18:0) + Phosphate | cytosol | - | yccX | -
2AGPEAT180: 2-acyl-glycerophospho-ethanolamine acyltransferase (n-C18:0) | ATP + octadecanoate (n-C18:0) + 2-Acyl-sn-glycero-3-phosphoethanolamine (n-C18:0) → phosphatidylethanolamine (dioctadecanoyl, n-C18:0) + AMP + Diphosphate | cytosol | 2.3.1.40 | EcE24377A_3156 | -
2AGPGAT180: 2-acyl-glycerophospho-glycerol acyltransferase (n-C18:0) | 2-Acyl-sn-glycero-3-phosphoglycerol (n-C18:0) + ATP + octadecanoate (n-C18:0) → Phosphatidylglycerol (dioctadecanoyl, n-C18:0) + AMP + Diphosphate | cytosol | - | EcE24377A_3156 | -
ACPPAT181: Acyl-(acyl carrier protein):phosphate acyltransferase (C18:1) | Phosphate + cis-octadec-11-enoyl-[acyl-carrier protein] (n-C18:1) + H+ → acyl carrier protein + Octadecanoyl-phosphate (n-C18:1) | cytosol | - | EcE24377A_1215 and EcE24377A_1211 | -
APH181: Acylphosphatase (C18:1) | H2O + Octadecanoyl-phosphate (n-C18:1) → 2 H+ + Phosphate + octadecenoate (n-C18:1) | cytosol | - | yccX | -
2AGPEAT181: 2-acyl-glycerophospho-ethanolamine acyltransferase (n-C18:1) | 2-Acyl-sn-glycero-3-phosphoethanolamine (n-C18:1) + octadecenoate (n-C18:1) + ATP → phosphatidylethanolamine (dioctadec-11-enoyl, n-C18:1) + AMP + Diphosphate | cytosol | - | EcE24377A_3156 | -